Limonene and pinene degradation in Geobacillus sp. (strain Y412MC52)
Subsystem of Path2Models BMID000000141119, a genome-scale metabolic model of Geobacillus sp. (strain Y412MC52). It holds 3 reactions and 4 genes.
The model assigns no subsystems; reactions are grouped by the KEGG pathway of their KEGG reaction, so a group may be only a fragment of its pathway. Arrows are two-way because the pipeline did not curate directions.

reaction | equation | compartment | EC | gene rule | PMID
Aldehyde:NAD+ oxidoreductase | H2O + perillyl aldehyde + NAD(+) <=> 2 H(+) + NADH(2-) + perillate | intracellular | 1.2.1.3 | GYMC52_0375 or GYMC52_1435 or GYMC52_3326 | -
trans-2-Methyl-5-isopropylhexa-2,5-dienoyl-CoA hydro-lyase | 3-Hydroxy-2,6-dimethyl-5-methylene-heptanoyl-CoA <=> trans-2-Methyl-5-isopropylhexa-2,5-dienoyl-CoA + H2O | intracellular | 4.2.1.17 | GYMC52_1994 | -
cis-2-Methyl-5-isopropylhexa-2,5-dienoyl-CoA hydro-lyase | 3-Hydroxy-2,6-dimethyl-5-methylene-heptanoyl-CoA <=> cis-2-Methyl-5-isopropylhexa-2,5-dienoyl-CoA + H2O | intracellular | 4.2.1.17 | GYMC52_1994 | -

Genes: GYMC52_0375, GYMC52_1435, GYMC52_3326, GYMC52_1994